One subsystem of 2702.334 (emmamglass/bacterialvaginosis_interactions), a genome-scale metabolic model of Gardnerella vaginalis: 13 reactions and 10 genes.
The model file names no subsystems; reactions are grouped by the subsystem or pathway that their identifiers have in BiGG, VMH, KEGG or MetaCyc, so a group may be only a fragment of its pathway.
Identifiers like vei:Veis_0353 are KEGG genes, often of other species, which seem to stand in for this genome's matching genes.

- 4-Guanidinobutanamide + H2O -> 4-Guanidinobutanoate + NH3 in the cytosol. 4-Guanidinobutanamide amidohydrolase (EC 3.5.1.4), encoded by vei:Veis_0353 or lagg:B0E33_10030.
- Ornithine -> L-Proline + NH3 in the cytosol. L-Ornithine Ammonia-Lyase (Cyclizing; L-Proline-Forming) (EC 4.3.1.12), encoded by car:cauri_1343.
- L-Proline -> D-Proline in the cytosol. Proline Racemase (EC 5.1.1.4), encoded by hdi:HDIA_0807.
- NADP + L-Proline <-> 1-Pyrroline-5-carboxylate + NADPH + 2 H+ in the cytosol. 1-pyrroline-5-carboxylate reductase (EC 1.5.1.2), encoded by gva:HMPREF0424_0647.
- NAD + L-Proline <-> NADH + 2 H+ + 1-Pyrroline-5-carboxylate in the cytosol. 1-pyrroline-5-carboxylate reductase (EC 1.5.1.2), encoded by gva:HMPREF0424_0647.
- trans-4-Hydroxy-L-proline + NAD <-> 3-Hydroxy-L-1-pyrroline-5-carboxylate + NADH + 2 H+ in the cytosol. HPROa (EC 1.5.1.2), encoded by gva:HMPREF0424_0647.
- NADP + trans-4-Hydroxy-L-proline <-> NADPH + 2 H+ + 3-Hydroxy-L-1-pyrroline-5-carboxylate in the cytosol. L-hydroxyproline dehydrogenase (NADP) (EC 1.5.1.2), encoded by gva:HMPREF0424_0647.
- Putrescine + Acetyl-CoA -> N-Acetylputrescine + CoA + H+ in the cytosol. Acetyl-Coa:Putrescine N-Acetyltransferase (EC 2.3.1.57), encoded by vmi:AL543_00640.
- gamma-L-Glutamylputrescine + H2O + O2 -> gamma-glutamyl-gamma-butyraldehyde + H2O2 + NH3 in the cytosol. rxn05124 (EC 1.4.3.-, 1.4.3.M3), encoded by bac:BamMC406_5161.
- (2S,4R)-2-amino-4-hydroxypentanedioate + 2-Oxoglutarate <-> (2R)-2-hydroxy-4-oxopentanedioate + L-Glutamate in the cytosol. L-erythro-4-Hydroxyglutamate:2-oxoglutarate aminotransferase (EC 2.6.1.1, 2.6.1.23), encoded by gva:HMPREF0424_1220.
- L-Glutamate + ATP <-> L-Glutamyl 5-phosphate + ADP in the cytosol. ATP-L-glutamate 5-phosphotransferase (EC 2.7.2.11), encoded by gva:HMPREF0424_1221.
- NADPH + H+ + L-Glutamyl 5-phosphate -> L-Glutamate5-semialdehyde + NADP + Phosphate in the cytosol. Glutamate-5-Semialdehyde Dehydrogenase, Glyoxysome (EC 1.2.1.41), encoded by gva:HMPREF0424_1018.
- 2-Oxoglutarate + Ornithine <-> L-Glutamate + L-Glutamate5-semialdehyde in the cytosol. L-Ornithine:2-oxo-acid aminotransferase (EC 2.6.1.13), no gene assigned.

Genes: gva:HMPREF0424_1221, vei:Veis_0353, lagg:B0E33_10030, hdi:HDIA_0807, car:cauri_1343, gva:HMPREF0424_0647, vmi:AL543_00640, bac:BamMC406_5161, gva:HMPREF0424_1018, gva:HMPREF0424_1220

Subsystem: Arginine and proline metabolism